ec042 (PaulineGHG/aucomana): 2-oxoglutarate decarboxylation to succinyl-CoA
Organism: an organism or community that the file does not name
3 reactions and 5 genes.

1. 2-oxoglutarate dehydrogenase E1 component (2OXOGLUTDECARB-RXN)
   2-oxoglutarate + a [2-oxoglutarate dehydrogenase E2 protein] N6-lipoyl-L-lysine + H+ → a [2-oxoglutarate dehydrogenase E2 protein] N6-S-succinyldihydrolipoyl-L-lysine + CO2  (cytosol)
   Genes: (EC042_0743) or (EC042_0744) or (EC042_4104 and EC042_0115)

2. dihydrolipoamide succinyltransferase (RXN0-1147)
   CoA + a [2-oxoglutarate dehydrogenase E2 protein] N6-S-succinyldihydrolipoyl-L-lysine → succinyl-CoA + a [2-oxoglutarate dehydrogenase E2 protein] N6-dihydrolipoyl-L-lysine  (cytosol)
   Genes: (EC042_0744) or (EC042_0743) or (EC042_4104 and EC042_0115)

3. dihydrolipoyl dehydrogenase (E3 component of pyruvate and 2-oxoglutarate dehydrogenase complexes) (RXN-7716)
   a [2-oxoglutarate dehydrogenase E2 protein] N6-dihydrolipoyl-L-lysine + NAD+ → a [2-oxoglutarate dehydrogenase E2 protein] N6-lipoyl-L-lysine + NADH + H+  (cytosol)
   Genes: (EC042_4104 and EC042_0115) or (EC042_0743) or (EC042_0744) or (EC042_0112)

Genes: EC042_0743, EC042_0744, EC042_4104, EC042_0115, EC042_0112